One subsystem of SRR9220394.asm1 (Gibbons-Lab/2021_microbiome_course_data), a genome-scale metabolic model of an organism or community that the file does not name: 40 reactions and 28 genes.
The model file names no subsystems; reactions are grouped by the subsystem or pathway that their identifiers have in BiGG, VMH, KEGG or MetaCyc, so a group may be only a fragment of its pathway.

1. 3-hydroxyacyl-[acyl-carrier-protein] dehydratase (n-C8:0), EC 2.3.1.-, 2.3.1.85, 2.3.1.86, 4.2.1.58, 4.2.1.59, 4.2.1.61
   (R)-3-Hydroxyoctanoyl-[acyl-carrier protein] → H2O + Trans-Oct-2-enoyl-[acyl-carrier protein]  (cytosol)
   Genes: k141_522_40

2. Enoyl-[acyl-carrier-protein] reductase (NADH) (n-C8:0), EC 2.3.1.-
   H+ + NADH + Trans-Oct-2-enoyl-[acyl-carrier protein] → NAD+ + Octanoyl-ACP (n-C8:0ACP)  (cytosol)
   Genes: k141_350_7

3. Fatty-acyl-ACP hydrolase, EC 3.1.2.21
   H2O + Octanoyl-ACP (n-C8:0ACP) → Acyl carrier protein + H+ + Octanoate (n-C8:0)  (cytosol)

4. Acyl-[acyl-carrier-protein] synthetase  (n-C14:1), EC 6.2.1.20
   Acyl carrier protein + ATP + Tetradecenoate (n-C14:1) → AMP + Diphosphate + Cis-tetradec-7-enoyl-[acyl-carrier protein] (n-C14:1)  (cytosol)
   Genes: k141_1287_40

5. Fatty-acyl-ACP hydrolase, EC 3.1.2.14
   H2O + Cis-tetradec-7-enoyl-[acyl-carrier protein] (n-C14:1) → Acyl carrier protein + H+ + Tetradecenoate (n-C14:1)  (cytosol)
   Genes: k141_175_130

6. Acyl-[acyl-carrier-protein] synthetase  (n-C16:1)
   Acyl carrier protein + ATP + Hexadecenoate (n-C16:1) → AMP + Cis-hexadec-9-enoyl-[acyl-carrier protein] (n-C16:1) + Diphosphate  (cytosol)
   Genes: k141_1287_40

7. Fatty-acyl-ACP hydrolase, EC 3.1.2.14
   H2O + Cis-hexadec-9-enoyl-[acyl-carrier protein] (n-C16:1) → Acyl carrier protein + H+ + Hexadecenoate (n-C16:1)  (cytosol)
   Genes: k141_175_130

8. Acyl-[acyl-carrier-protein] synthetase  (n-C12:0), EC 6.2.1.
   Acyl carrier protein + ATP + Dodecanoate (n-C12:0) → AMP + Dodecanoyl-ACP (n-C12:0ACP) + Diphosphate  (cytosol)
   Genes: k141_1287_40

9. Fatty-acyl-ACP hydrolase, EC 3.1.2.21
   Dodecanoyl-ACP (n-C12:0ACP) + H2O → Acyl carrier protein + Dodecanoate (n-C12:0) + H+  (cytosol)
   Genes: k141_175_130

10. Acyl-[acyl-carrier-protein] synthetase  (n-C8:0), EC 6.2.1.
   Acyl carrier protein + ATP + Octanoate (n-C8:0) → AMP + Octanoyl-ACP (n-C8:0ACP) + Diphosphate  (cytosol)
   Genes: k141_1287_40

11. Enoyl-[acyl-carrier-protein] reductase (NADPH) (n-C8:0), EC 2.3.1.86
   H+ + NADPH + Trans-Oct-2-enoyl-[acyl-carrier protein] → NADP+ + Octanoyl-ACP (n-C8:0ACP)  (cytosol)
   Genes: k141_350_7

12. D-alanine-D-alanine ligase (reversible), EC 6.3.2.4
   2 D-Alanine + ATP ⇌ ADP + D-Alanyl-D-alanine + H+ + Phosphate  (cytosol)
   Genes: k141_281_56

13. UDP-N-acetylmuramoyl-L-alanyl-D-glutamyl-meso-2,6-diaminopimeloyl-D-alanyl-D-alanine synthetase, EC 6.3.2.10
   D-Alanyl-D-alanine + ATP + UDP-N-acetylmuramoyl-L-alanyl-D-gamma-glutamyl-meso-2,6-diaminopimelate → ADP + H+ + Phosphate + UDP-N-acetylmuramoyl-L-alanyl-D-glutamyl-meso-2,6-diaminopimeloyl-D-alanyl-D-alanine  (cytosol)
   Genes: k141_281_57

14. Phospho-N-acetylmuramoyl-pentapeptide-transferase (meso-2,6-diaminopimelate), EC 2.7.8.13
   Undecaprenyl phosphate + UDP-N-acetylmuramoyl-L-alanyl-D-glutamyl-meso-2,6-diaminopimeloyl-D-alanyl-D-alanine → Undecaprenyl-diphospho-N-acetylmuramoyl-L-alanyl-D-glutamyl-meso-2,6-diaminopimeloyl-D-alanyl-D-alanine + UMP  (cytosol)
   Genes: k141_525_47

15. UDP-N-acetylglucosamine-N-acetylmuramyl-(pentapeptide)pyrophosphoryl-undecaprenol N-acetylglucosamine transferase, EC 2.4.1.227
   UDP-N-acetyl-D-glucosamine + Undecaprenyl-diphospho-N-acetylmuramoyl-L-alanyl-D-glutamyl-meso-2,6-diaminopimeloyl-D-alanyl-D-alanine → H+ + Undecaprenyl-diphospho-N-acetylmuramoyl-(N-acetylglucosamine)-L-ala-D-glu-meso-2,6-diaminopimeloyl-D-ala-D-ala + UDP  (cytosol)
   Genes: k141_525_49

16. Fatty-acid-CoA thioesterase (dodecanoate), EC 3.1.2.2
   Dodecanoyl-CoA (n-C12:0CoA) + H2O → CoA + Dodecanoate (n-C12:0) + H+  (cytosol)

17. Fatty-acid-CoA thioesterase (tetradecanoate), EC 3.1.2.2
   H2O + Tetradecanoyl-CoA (n-C14:0CoA) → CoA + H+ + Tetradecanoate (n-C14:0)  (cytosol)

18. Fatty-acid-CoA thioesterase (hexadecanoate), EC 3.1.2.2, 3.1.2.22
   H2O + Palmitoyl-CoA (n-C16:0CoA) → CoA + H+ + Hexadecanoate (n-C16:0)  (cytosol)

19. Fatty-acid-CoA thioesterase (octadecanoate), EC 3.1.2.2
   H2O + Stearoyl-CoA (n-C18:0CoA) → CoA + H+ + Octadecanoate (n-C18:0)  (cytosol)

20. Fatty-acid-CoA thioesterase (octadecenoate)
   H2O + Octadecenoyl-CoA (n-C18:1CoA) → CoA + H+ + Octadecenoate (n-C18:1)  (cytosol)

21. Fatty-acid-CoA ligase (tetradecenoate transport via vectoral Co-A coupling)
   ATP [cytosol] + CoA [cytosol] + H+ [periplasm] + Tetradecenoate (n-C14:1) [periplasm] → AMP [cytosol] + H+ [cytosol] + Diphosphate [cytosol] + Tetradecenoyl-CoA (n-C14:1CoA) [cytosol]

22. Fatty-acid-CoA thioesterase (tetradecenoate)
   H2O + Tetradecenoyl-CoA (n-C14:1CoA) → CoA + H+ + Tetradecenoate (n-C14:1)  (cytosol)

23. Fatty-acid-CoA ligase (hexadecenoate transport via vectoral Co-A coupling)
   ATP [cytosol] + CoA [cytosol] + H+ [periplasm] + Hexadecenoate (n-C16:1) [periplasm] → AMP [cytosol] + H+ [cytosol] + Hexadecenoyl-CoA (n-C16:1CoA) [cytosol] + Diphosphate [cytosol]

24. Fatty-acid-CoA thioesterase (hexadecenoate)
   H2O + Hexadecenoyl-CoA (n-C16:1CoA) → CoA + H+ + Hexadecenoate (n-C16:1)  (cytosol)

25. Glucosamine-1-phosphate N-acetyltransferase, EC 2.3.1.157, 2.3.1.4
   Acetyl-CoA + D-Glucosamine 1-phosphate → N-Acetyl-D-glucosamine 1-phosphate + CoA + H+  (cytosol)
   Genes: k141_225_20

26. UDP-N-acetylglucosamine diphosphorylase, EC 2.7.7.23
   N-Acetyl-D-glucosamine 1-phosphate + H+ + UTP → Diphosphate + UDP-N-acetyl-D-glucosamine  (cytosol)
   Genes: k141_225_20

27. UDP-N-acetylglucosamine 1-carboxyvinyltransferase, EC 2.5.1.7
   Phosphoenolpyruvate + UDP-N-acetyl-D-glucosamine → Phosphate + UDP-N-acetyl-3-O-(1-carboxyvinyl)-D-glucosamine  (cytosol)
   Genes: k141_210_2 or k141_375_11

28. UDP-N-acetylenolpyruvoylglucosamine reductase, EC 1.3.1.98
   H+ + NADPH + UDP-N-acetyl-3-O-(1-carboxyvinyl)-D-glucosamine → NADP+ + UDP-N-acetylmuramate  (cytosol)
   Genes: k141_29_1 or k141_631_13

29. UDP-N-acetylmuramoyl-L-alanine synthetase, EC 6.3.2.8
   L-Alanine + ATP + UDP-N-acetylmuramate → ADP + H+ + Phosphate + UDP-N-acetylmuramoyl-L-alanine  (cytosol)
   Genes: k141_571_42

30. UDP-N-acetylmuramoyl-L-alanyl-D-glutamate synthetase, EC 6.3.2.9
   ATP + D-Glutamate + UDP-N-acetylmuramoyl-L-alanine → ADP + H+ + Phosphate + UDP-N-acetylmuramoyl-L-alanyl-D-glutamate  (cytosol)
   Genes: k141_525_48

31. UDP-N-acetylmuramoyl-L-alanyl-D-glutamyl-meso-2,6-diaminopimelate synthetase, EC 6.3.2.13
   Meso-2,6-Diaminoheptanedioate + ATP + UDP-N-acetylmuramoyl-L-alanyl-D-glutamate → ADP + H+ + Phosphate + UDP-N-acetylmuramoyl-L-alanyl-D-gamma-glutamyl-meso-2,6-diaminopimelate  (cytosol)
   Genes: k141_1103_43 or k141_281_57 or k141_525_48

32. UTP-glucose-1-phosphate uridylyltransferase (irreversible), EC 2.7.7.64, 2.7.7.9
   D-Glucose 1-phosphate + H+ + UTP → Diphosphate + UDPglucose  (cytosol)
   Genes: k141_1057_17 or k141_210_35 or k141_2_27

33. Glutamine-fructose-6-phosphate transaminase, EC 2.6.1.16
   D-Fructose 6-phosphate + L-Glutamine → D-Glucosamine 6-phosphate + L-Glutamate  (cytosol)
   Genes: k141_574_1 or k141_753_2 or k141_901_1

34. Phosphoglucosamine mutase, EC 5.4.2.10
   D-Glucosamine 1-phosphate ⇌ D-Glucosamine 6-phosphate  (cytosol)
   Genes: k141_1009_4 or k141_280_30

35. Glutamate racemase, EC 5.1.1.3
   D-Glutamate ⇌ L-Glutamate  (cytosol)
   Genes: k141_350_13

36. Myo-inositol 1-phosphatase, EC 3.1.3.25
   H2O + 1D-myo-Inositol 1-phosphate → Myo-Inositol + Phosphate  (cytosol)
   Genes: k141_1216_50

37. Undecaprenyl-diphosphatase
   H2O + Undecaprenyl diphosphate → H+ + Phosphate + Undecaprenyl phosphate  (cytosol)
   Genes: k141_1216_26 or k141_303_11

38. Undecaprenyl-diphosphatase (periplasm)
   H2O + Undecaprenyl diphosphate → H+ + Phosphate + Undecaprenyl phosphate  (extracellular space)
   Genes: k141_1216_26

39. GDP-mannose phyrophosphatase, EC 3.6.1.-, 3.6.1.21
   GDP-D-mannose + H2O → GMP + 2 H+ + D-Mannose 1-phosphate  (cytosol)

40. Mannose-1-phosphate guanylyltransferase (GDP), EC 2.7.7.22
   GDP + H+ + D-Mannose 1-phosphate → GDP-D-mannose + Phosphate  (cytosol)
   Genes: k141_2_27

Genes: k141_522_40, k141_1287_40, k141_281_56, k141_350_7, k141_175_130, k141_225_20, k141_1057_17, k141_210_35, k141_2_27, k141_574_1, k141_753_2, k141_901_1, k141_350_13, k141_1216_50, k141_525_47, k141_1009_4, k141_280_30, k141_1103_43, k141_281_57, k141_525_48, k141_210_2, k141_375_11, k141_525_49, k141_571_42, k141_29_1, k141_631_13, k141_1216_26, k141_303_11

Subsystem: Cell Envelope Biosynthesis